Pathway: Metabolic pathways - Tachysurus fulvidraco (yellow catfish) (part 12 of 14)
KEGG pathway tfd01100
Organism: Tachysurus fulvidraco (yellow catfish) (Eukaryotes > Animals > Fishes > Siluriformes)
The steps and any description are KEGG's general ones. This genome's genes are matched to them by orthology.

## Further reactions
- Phosphatidylethanolamine <=> Phosphatidate. Phosphatidylethanolamine + H2O <=> Ethanolamine + Phosphatidate (R02051, EC 3.1.4.4). Catalysed by phospholipase D1/2: 113637715, pld2, si:ch211-168k14.2, pld1b; phospholipase D3/4: pld3, 113659494.
- Phosphatidylethanolamine <=> Phosphatidylserine. Phosphatidylethanolamine + L-Serine <=> Phosphatidylserine + Ethanolamine (R07376, EC 2.7.8.29). Catalysed by phosphatidylserine synthase 2: ptdss2 (113654023).
- CDP-diacylglycerol <=> Phosphatidylglycerophosphate. CDP-diacylglycerol + sn-Glycerol 3-phosphate <=> CMP + Phosphatidylglycerophosphate (R01801, EC 2.7.8.5). Catalysed by CDP-diacylglycerol---glycerol-3-phosphate 3-phosphatidyltransferase: 113638967.
- CDP-diacylglycerol + Phosphatidylglycerol <=> Cardiolipin. Phosphatidylglycerol + CDP-diacylglycerol <=> Cardiolipin + CMP (R02030, EC 2.7.8.41). Catalysed by cardiolipin synthase (CMP-forming): crls1 (113659275).
- D-Glucose 6-phosphate <=> D-Glucose. ATP + D-Glucose <=> ADP + D-Glucose 6-phosphate (R00299, EC 2.7.1.1, 2.7.1.2). Catalysed by hexokinase: hk2, hkdc1, hk1; glucokinase: gck.
- D-Glucose 6-phosphate <=> D-Glucose. D-Glucose 6-phosphate + H2O <=> D-Glucose + Orthophosphate (R00303, EC 3.1.3.9). Catalysed by glucose-6-phosphatase: 113653571, g6pc1a.1, g6pc3.
- D-Glucose 6-phosphate <=> D-Fructose 6-phosphate (R00771, EC 5.3.1.9). Catalysed by glucose-6-phosphate isomerase: gpib, gpia.
- D-Glucose 6-phosphate <=> 1D-myo-Inositol 3-phosphate (R07324, EC 5.5.1.4). Catalysed by myo-inositol-1-phosphate synthase: 113645090.
- D-Ornithine <=> 5-Amino-2-oxopentanoic acid. D-Ornithine + H2O + Oxygen <=> 5-Amino-2-oxopentanoic acid + Ammonia + Hydrogen peroxide (R02457, EC 1.4.3.3). Catalysed by D-amino-acid oxidase: 113639688.
- Lactosylceramide <=> Glucosylceramide. Lactosylceramide + H2O <=> Glucosylceramide + D-Galactose (R03355, EC 3.2.1.23). Catalysed by beta-galactosidase: glb1.
- Lactosylceramide <=> GA2. UDP-N-acetyl-D-galactosamine + Lactosylceramide <=> UDP + GA2 (R05938, EC 2.4.1.92). Catalysed by (N-Acetylneuraminyl)-galactosylglucosylceramide N-acetylgalactosaminyltransferase: b4galnt1a, b4galnt1b.
- GA2 <=> Asialo-GM1. UDP-D-galactose + GA2 <=> UDP + Asialo-GM1 (R05956, EC 2.4.1.62). Catalysed by ganglioside galactosyltransferase: b3galt4.
- Asialo-GM1 <=> GM1b. CMP-N-acetylneuraminate + Asialo-GM1 <=> CMP + GM1b (R05957, EC 2.4.3.2). Catalysed by beta-galactoside alpha-2,3-sialyltransferase (sialyltransferase 4A): 113656608; beta-galactoside alpha-2,3-sialyltransferase (sialyltransferase 4B): st3gal2.
- GM1b <=> GD1c. CMP-N-acetylneuraminate + GM1b <=> CMP + GD1c (R05958). Catalysed by alpha-N-acetyl-neuraminate alpha-2,8-sialyltransferase (sialyltransferase 8E): st8sia5.
- Lactosylceramide <=> Lactosylceramide sulfate. 3'-Phosphoadenylyl sulfate + Lactosylceramide <=> Adenosine 3',5'-bisphosphate + Lactosylceramide sulfate (R12960, EC 2.8.2.11). Catalysed by galactosylceramide sulfotransferase: gal3st1b, gal3st1a.
- Lactosylceramide sulfate <=> Gangliotriaosylceramide-II3 sulfate. UDP-N-acetyl-D-galactosamine + Lactosylceramide sulfate <=> UDP + Gangliotriaosylceramide-II3 sulfate (R12962, EC 2.4.1.92). Catalysed by (N-Acetylneuraminyl)-galactosylglucosylceramide N-acetylgalactosaminyltransferase: b4galnt1a, b4galnt1b.
- Lactosylceramide sulfate <=> Gangliotriaosylceramide-II3 sulfate. Gangliotriaosylceramide-II3 sulfate + H2O <=> Lactosylceramide sulfate + N-Acetyl-D-galactosamine (R12963, EC 3.2.1.52). Catalysed by hexosaminidase: hexa, hexb.
- Lactosylceramide <=> Lactosylceramide sulfate. Lactosylceramide sulfate + H2O <=> Lactosylceramide + Sulfate (R12961, EC 3.1.6.8). Catalysed by arylsulfatase A: arsa.
- Glutathione <=> Cys-Gly. Glutathione + H2O <=> Cys-Gly + L-Glutamate (R00494, EC 3.4.19.13). Catalysed by gamma-glutamyltranspeptidase / glutathione hydrolase: si:ch73-337l15.2 (113637557), 113651814, 113657872; gamma-glutamyltranspeptidase / glutathione hydrolase / leukotriene-C4 hydrolase: 113638869, ggt5a (113638872), 113638876, ggt1b (113639304), ggt5b (113639305).
- Cys-Gly <=> Glycine + L-Cysteine. Cys-Gly + H2O <=> L-Cysteine + Glycine (R00899, EC 3.4.11.1, 3.4.11.2). Catalysed by leucyl aminopeptidase: zgc:152830 (113645723); aminopeptidase N: anpepb.1 (113651933), anpepa (113654188); cytosol aminopeptidase: lap3 (113660646).
- Glutathione <=> (5-L-Glutamyl)-L-amino acid. Glutathione + L-Amino acid <=> Cys-Gly + (5-L-Glutamyl)-L-amino acid (R01262, EC 2.3.2.2). Catalysed by gamma-glutamyltranspeptidase / glutathione hydrolase: si:ch73-337l15.2, 113651814, 113657872; gamma-glutamyltranspeptidase / glutathione hydrolase / leukotriene-C4 hydrolase: 113638869, ggt5a, 113638876, ggt1b, ggt5b.
- (5-L-Glutamyl)-L-amino acid <=> 5-Oxoproline. (5-L-Glutamyl)-L-amino acid <=> 5-Oxoproline + L-Amino acid (R03749, EC 4.3.2.9). Catalysed by gamma-glutamylcyclotransferase: ggcta.
- Glutathione <=> R-S-Glutathione. RX + Glutathione <=> Halide + R-S-Glutathione (R03522, EC 2.5.1.18). Catalysed by glutathione S-transferase: gstt1b (113634528), 113636306, 113636307, 113645918, gstr (113647373), mgst3a (113648087), gstt2 (113648164), gsta.1 (113655226), mgst3b (113655345), 113656072; glutathione S-transferase kappa 1: gstk1 (113659063); glutathione S-transferase P: 113654973; glutathione transferase: lancl1 (113649023).
- R-S-Glutathione <=> R-S-Cysteinylglycine. R-S-Glutathione + H2O <=> R-S-Cysteinylglycine + L-Glutamate (R03916, EC 2.3.2.2). Catalysed by gamma-glutamyltranspeptidase / glutathione hydrolase: si:ch73-337l15.2, 113651814, 113657872; gamma-glutamyltranspeptidase / glutathione hydrolase / leukotriene-C4 hydrolase: 113638869, ggt5a, 113638876, ggt1b, ggt5b.
- R-S-Cysteinylglycine <=> S-Substituted L-cysteine. R-S-Cysteinylglycine + H2O <=> S-Substituted L-cysteine + Glycine (R04951, EC 3.4.11.1, 3.4.11.2). Catalysed by leucyl aminopeptidase: zgc:152830; aminopeptidase N: anpepb.1, anpepa; cytosol aminopeptidase: lap3.
- S-Substituted L-cysteine <=> S-Substituted N-acetyl-L-cysteine. Acetyl-CoA + S-Substituted L-cysteine <=> CoA + S-Substituted N-acetyl-L-cysteine (R04950, EC 2.3.1.80). Catalysed by N-acetyltransferase 8: nat8l2 (113642683), nat8 (113644995).
- Glutathione <=> 5-Oxoproline + Cys-Gly. Glutathione <=> Cys-Gly + 5-Oxoproline (R11861, EC 4.3.2.7). Catalysed by glutathione-specific gamma-glutamylcyclotransferase: chac2 (113638942), chac1 (113658038).
- Glutathione disulfide <=> Glutathione. Hydrogen peroxide + 2 Glutathione <=> Glutathione disulfide + 2 H2O (R00274, EC 1.11.1.9). Catalysed by glutathione peroxidase: gpx9 (113634082), gpx7 (113638588), gpx8 (113638857), gpx1b (113643147), gpx1a (113648572), gpx3 (113653712), gpx2 (113659517).
- Glutathione disulfide <=> Glutathione. Insulin + 2 Glutathione <=> Reduced insulin + Glutathione disulfide (R02824, EC 1.8.4.2). Catalysed by protein-disulfide reductase (glutathione): txndc12 (113649142).
- Glutathione disulfide <=> Glutathione. Lipid hydroperoxide + 2 Glutathione <=> Lipid + Glutathione disulfide + 2 H2O (R03167, EC 1.11.1.12). Catalysed by phospholipid-hydroperoxide glutathione peroxidase: gpx4b (113645121).
- Glutathione disulfide <=> Glutathione. Protein dithiol + Glutathione disulfide <=> Protein disulfide + 2 Glutathione (R03915, EC 1.8.4.2). Catalysed by protein-disulfide reductase (glutathione): txndc12.
- Glutathione disulfide <=> Glutathione. 2 Glutathione + ROOH <=> Glutathione disulfide + H2O + ROH (R12578, EC 1.11.1.27). Catalysed by peroxiredoxin 6: prdx6, 113662253.
- Lc4Cer <=> 3'-isoLM1. CMP-N-acetylneuraminate + Lc4Cer <=> CMP + 3'-isoLM1 (R06153, EC 2.4.3.6). Catalysed by N-acetyllactosaminide alpha-2,3-sialyltransferase (sialyltransferase 6): st3gal3a (113642814), st3gal3b (113650166).
- Paragloboside <=> nLc5Cer. UDP-N-acetyl-D-glucosamine + Paragloboside <=> UDP + nLc5Cer (R05975, EC 2.4.1.149). Catalysed by N-acetyllactosaminide beta-1,3-N-acetylglucosaminyltransferase: si:dkey-160o24.3 (113636027), b3gnt2b (113640522), si:dkey-175m17.6 (113662109), b3gnt2a (113663597); beta-1,3-N-acetylglucosaminyltransferase 3: 113634256, 113634260, 113642616, 113642617, 113642618, 113642619, 113642620, 125146324.
- nLc5Cer <=> nLc6Cer. UDP-D-galactose + nLc5Cer <=> UDP + nLc6Cer (R06033, EC 2.4.1.-). Catalysed by beta-1,4-galactosyltransferase 1: 113635342, 113645897, 113645903; beta-1,4-galactosyltransferase 3: si:dkey-199f5.8, b4galt3; beta-1,4-galactosyltransferase 4: b4galt4.
- IV2Fuc-nLc4Cer <=> III3,IV2Fuc-nLc4Cer. GDP-L-fucose + IV2Fuc-nLc4Cer <=> GDP + III3,IV2Fuc-nLc4Cer (R06095, EC 2.4.1.152, 2.4.1.-). Catalysed by 4-galactosyl-N-acetylglucosaminide 3-alpha-L-fucosyltransferase: fut9a (113651290), 113655369, 113656736, 113661962; galactoside alpha-1,3-fucosyltransferase 4: 113640284.
- Paragloboside <=> III3Fuc-nLc4Cer. GDP-L-fucose + Paragloboside <=> GDP + III3Fuc-nLc4Cer (R06025, EC 2.4.1.152, 2.4.1.-). Catalysed by 4-galactosyl-N-acetylglucosaminide 3-alpha-L-fucosyltransferase: fut9a, 113655369, 113656736, 113661962; galactoside alpha-1,3-fucosyltransferase 4: 113640284.
- L-Fucose <=> L-Fucono-1,5-lactone. L-Fucose + NAD+ <=> L-Fucono-1,5-lactone + NADH + H+ (R08926, EC 1.1.1.122). Catalysed by D-threo-aldose 1-dehydrogenase: hsd17b14.
- Dolichyl diphosphate <=> Dolichyl phosphate. Dolichyl diphosphate + H2O <=> Dolichyl phosphate + Orthophosphate (R01004, EC 3.6.1.43). Catalysed by dolichyldiphosphatase: dolpp1 (113664057).
- Peptide <=> L-Proline. Peptide + H2O <=> L-Proline + Peptide (R00135, EC 3.4.11.5). Catalysed by cytosol aminopeptidase: lap3.
- Pyridoxal <=> Pyridoxal phosphate. Pyridoxal phosphate + H2O <=> Pyridoxal + Orthophosphate (R00173, EC 3.1.3.74). Catalysed by pyridoxal phosphatase: 113638298; pyridoxal phosphate phosphatase PHOSPHO2: phospho2.
- P1,P3-Bis(5'-adenosyl) triphosphate <=> ADP. P1,P3-Bis(5'-adenosyl) triphosphate + H2O <=> ADP + AMP (R00187, EC 3.6.1.29). Catalysed by bis(5'-adenosyl)-triphosphatase: fhit (113661879); ectonucleotide pyrophosphatase/phosphodiesterase family member 4: enpp4 (113659780).
- 4-Hydroxy-2-oxoglutarate <=> Glyoxylate. 4-Hydroxy-2-oxoglutarate <=> Pyruvate + Glyoxylate (R00470, EC 4.1.3.16). Catalysed by 4-hydroxy-2-oxoglutarate aldolase: hoga1.
- L-Asparagine <=> L-Aspartate. L-Asparagine + H2O <=> L-Aspartate + Ammonia (R00485, EC 3.5.1.1). Catalysed by L-asparaginase / beta-aspartyl-peptidase: asrgl1 (113636258), si:dkey-103j14.5 (113661087).
- L-Asparagine <=> L-Aspartate. ATP + L-Aspartate + L-Glutamine + H2O <=> AMP + Diphosphate + L-Asparagine + L-Glutamate (R00578, EC 6.3.5.4). Catalysed by asparagine synthase (glutamine-hydrolysing): asns (113659020).
- ITP <=> IDP. ITP + H2O <=> IDP + Orthophosphate (R00719, EC 3.6.1.5). Catalysed by apyrase: entpd1, entpd8, entpd3.
- IDP <=> IMP. IDP + H2O <=> IMP + Orthophosphate (R00961, EC 3.6.1.5, 3.6.1.6, 3.6.1.64). Catalysed by apyrase: entpd1, entpd8, entpd3; ectonucleoside triphosphate diphosphohydrolase 5/6: entpd6, entpd5b, entpd5a; soluble calcium-activated nucleotidase 1: cant1b; ectonucleoside triphosphate diphosphohydrolase 4: entpd4; U8 snoRNA-decapping enzyme: zgc:103759 (113658117).
- ITP <=> IMP. ITP + H2O <=> IMP + Diphosphate (R00720, EC 3.6.1.66). Catalysed by XTP/dITP diphosphohydrolase: itpa.
- ITP <=> IDP. ATP + IDP <=> ADP + ITP (R00722, EC 2.7.4.6). Catalysed by nucleoside-diphosphate kinase: nme3, nme4, nme7, nme6, 125140150; adenylate/nucleoside-diphosphate kinase: ak9.
- Ethanol <=> Acetaldehyde. Ethanol + NADP+ <=> Acetaldehyde + NADPH + H+ (R00746, EC 1.1.1.2). Catalysed by alcohol dehydrogenase (NADP+): akr1a1b.
- Ethanol <=> Acetaldehyde. Ethanol + NAD+ <=> Acetaldehyde + NADH + H+ (R00754, EC 1.1.1.1). Catalysed by S-(hydroxymethyl)glutathione dehydrogenase / alcohol dehydrogenase: 113645065, adh5, 113655026, 113655030.
- D-Sorbitol <=> D-Fructose. D-Sorbitol + NAD+ <=> D-Fructose + NADH + H+ (R00875, EC 1.1.1.14). Catalysed by L-iditol 2-dehydrogenase: sord.
- P1,P4-Bis(5'-uridyl) tetraphosphate <=> UTP. P1,P4-Bis(5'-uridyl) tetraphosphate + H2O <=> UTP + UMP (R00969, EC 3.6.1.17). Catalysed by bis(5'-nucleosidyl)-tetraphosphatase: nudt2.
- Dolichyl phosphate D-mannose <=> GDP-mannose + Dolichyl phosphate. GDP-mannose + Dolichyl phosphate <=> GDP + Dolichyl phosphate D-mannose (R01009, EC 2.4.1.83). Catalysed by dolichol-phosphate mannosyltransferase: dpm1 (113658169); dolichol phosphate-mannose biosynthesis regulatory protein: dpm2; dolichol-phosphate mannosyltransferase subunit 3: dpm3 (113641355).
- D-Ribose <=> D-Ribose 5-phosphate. ATP + D-Ribose <=> ADP + D-Ribose 5-phosphate (R01051, EC 2.7.1.15). Catalysed by ribokinase: rbks (113656927).
- ADP-ribose <=> D-Ribose 5-phosphate. ADP-ribose + H2O <=> AMP + D-Ribose 5-phosphate (R01054, EC 3.6.1.13, 3.6.1.53). Catalysed by manganese-dependent ADP-ribose/CDP-alcohol diphosphatase: adprm (113662614); ADP-ribose diphosphatase / 8-oxo-dGDP phosphatase / ADP-D-ribose pyrophosphorylase: nudt5 (113635093); ADP-ribose diphosphatase: nudt9 (113652210).
- Histamine <=> L-Histidine. L-Histidine <=> Histamine + CO2 (R01167, EC 4.1.1.22). Catalysed by histidine decarboxylase: hdc (113638761).
- P1,P4-Bis(5'-guanosyl) tetraphosphate <=> GTP. P1,P4-Bis(5'-guanosyl) tetraphosphate + H2O <=> GTP + GMP (R01232, EC 3.6.1.17). Catalysed by bis(5'-nucleosidyl)-tetraphosphatase: nudt2.
- 2-Oxosuccinamate <=> Oxaloacetate. 2-Oxosuccinamate + H2O <=> Oxaloacetate + Ammonia (R00348, EC 3.5.1.3). Catalysed by omega-amidase: nit2.
- Acyl-[acyl-carrier protein] <=> trans-2,3-Dehydroacyl-[acyl-carrier protein]. Acyl-[acyl-carrier protein] + NADP+ <=> trans-2,3-Dehydroacyl-[acyl-carrier protein] + NADPH + H+ (R01404, EC 1.3.1.-). Catalysed by fatty acid synthase, animal type: fasn; mitochondrial enoyl-[acyl-carrier protein] reductase / trans-2-enoyl-CoA reductase: mecr.
- D-Xylose <=> D-Xylonolactone. D-Xylose + NADP+ <=> D-Xylonolactone + NADPH + H+ (R01430, EC 1.1.1.179). Catalysed by dihydrodiol dehydrogenase / D-xylose 1-dehydrogenase (NADP): dhdh.2 (113650768).
- D-Xylose <=> Xylitol. Xylitol + NADP+ <=> D-Xylose + NADPH + H+ (R01431, EC 1.1.1.21). Catalysed by aldehyde reductase: akr1b1.2.
- D-Xylose <=> D-Xylulose (R01432, EC 5.3.1.5). Catalysed by xylose isomerase: rnf144b.
- Cob(I)alamin <=> Cobamide coenzyme. ATP + Cob(I)alamin <=> Triphosphate + Cobamide coenzyme (R01492, EC 2.5.1.17). Catalysed by cob(I)alamin adenosyltransferase: mmab.
- Deoxycytidine <=> dCMP. dCMP + H2O <=> Deoxycytidine + Orthophosphate (R01664, EC 3.1.3.5, 3.1.3.89). Catalysed by 5'-nucleotidase: nt5c2a, nt5c1bb, 113650655, nt5c1ab, nt5c2l1, nt5c1aa, nt5c2b; 5'-deoxynucleotidase: hddc2; 5'-nucleotidase: nt5e.
- Deoxycytidine <=> dCMP. ATP + Deoxycytidine <=> ADP + dCMP (R01666, EC 2.7.1.74). Catalysed by deoxycitidine/deoxyadenosine/deoxyguanosine kinase: dck, zgc:110540.
- Butanoic acid <=> Butanoyl-CoA. ATP + Butanoic acid + CoA <=> AMP + Diphosphate + Butanoyl-CoA (R01176, EC 6.2.1.2). Catalysed by medium-chain acyl-CoA synthetase: acsm3 (113640685).
- Pyridoxal <=> 4-Pyridoxate. Pyridoxal + Oxygen + H2O <=> 4-Pyridoxate + Hydrogen peroxide (R01709, EC 1.2.3.1). Catalysed by aldehyde oxidase: aox6.
- Pyridoxal <=> Pyridoxamine. Pyridoxamine + H2O + Oxygen <=> Pyridoxal + Ammonia + Hydrogen peroxide (R01710, EC 1.4.3.5). Catalysed by pyridoxamine 5'-phosphate oxidase: pnpo.
- Pyridoxal <=> Pyridoxine. Pyridoxine + Oxygen <=> Pyridoxal + Hydrogen peroxide (R01711, EC 1.4.3.5). Catalysed by pyridoxamine 5'-phosphate oxidase: pnpo.
- (R)-S-Lactoylglutathione <=> (R)-Lactate. (R)-S-Lactoylglutathione + H2O <=> Glutathione + (R)-Lactate (R01736, EC 3.1.2.6). Catalysed by hydroxyacylglutathione hydrolase: 113639502.
- D-Sorbitol <=> alpha-D-Glucose. D-Sorbitol + NADP+ <=> alpha-D-Glucose + NADPH + H+ (R01787, EC 1.1.1.21). Catalysed by aldehyde reductase: akr1b1.2.
- Sedoheptulose <=> Sedoheptulose 7-phosphate. ATP + Sedoheptulose <=> ADP + Sedoheptulose 7-phosphate (R01844, EC 2.7.1.14). Catalysed by sedoheptulokinase: shpk (113634168).
- D-Glucosamine <=> D-Glucosamine 6-phosphate. ATP + D-Glucosamine <=> ADP + D-Glucosamine 6-phosphate (R01961, EC 2.7.1.1). Catalysed by hexokinase: hk2, hkdc1, hk1.
- Histamine <=> Imidazole-4-acetaldehyde. Histamine + Oxygen + H2O <=> Imidazole-4-acetaldehyde + Ammonia + Hydrogen peroxide (R02150, EC 1.4.3.22). Catalysed by diamine oxidase: aoc1.
- Imidazole-4-acetaldehyde <=> Imidazole-4-acetate. Imidazole-4-acetaldehyde + NAD+ + H2O <=> Imidazole-4-acetate + NADH + H+ (R04065, EC 1.2.1.3). Catalysed by aldehyde dehydrogenase (NAD+): 113642332, aldh16a1, 113661223, aldh3a2a, aldh3a2b; aldehyde dehydrogenase family 9 member A1: aldh9a1b, aldh9a1a.1; aldehyde dehydrogenase family 7 member A1: aldh7a1.
- Histamine <=> N-Methylhistamine. S-Adenosyl-L-methionine + Histamine <=> S-Adenosyl-L-homocysteine + N-Methylhistamine (R02155, EC 2.1.1.8). Catalysed by histamine N-methyltransferase: 113650196, 113653116.
- N-Methylhistamine <=> Methylimidazole acetaldehyde. N-Methylhistamine + H2O + Oxygen <=> Methylimidazole acetaldehyde + Ammonia + Hydrogen peroxide (R04674, EC 1.4.3.22, 1.4.3.4). Catalysed by monoamine oxidase: si:ch211-127i16.2, maoa; diamine oxidase: aoc1.
- Methylimidazole acetaldehyde <=> Methylimidazoleacetic acid. Methylimidazole acetaldehyde + NAD+ + H2O <=> Methylimidazoleacetic acid + NADH + H+ (R04996, EC 1.2.1.5). Catalysed by aldehyde dehydrogenase (NAD(P)+): aldh3b1.
- 5alpha-Pregnane-3,20-dione <=> Progesterone. 5alpha-Pregnane-3,20-dione + NADP+ <=> Progesterone + NADPH + H+ (R02208, EC 1.3.1.22). Catalysed by 3-oxo-5-alpha-steroid 4-dehydrogenase 1: srd5a1; 3-oxo-5-alpha-steroid 4-dehydrogenase 2: srd5a2a; 3-oxo-5-alpha-steroid 4-dehydrogenase 3 / polyprenol reductase: srd5a3.
- Prostaglandin H2 <=> Prostaglandin G2. Prostaglandin H2 + Acceptor + H2O <=> Prostaglandin G2 + Reduced acceptor (R00073, EC 1.14.99.1). Catalysed by prostaglandin-endoperoxide synthase 1: ptgs1 (113637684); prostaglandin-endoperoxide synthase 2: ptgs2a (113642216), ptgs2b (113647522).
- Prostaglandin G2 <=> Arachidonate. Arachidonate + 2 Oxygen <=> Prostaglandin G2 (R01590, EC 1.14.99.1). Catalysed by prostaglandin-endoperoxide synthase 1: ptgs1; prostaglandin-endoperoxide synthase 2: ptgs2a, ptgs2b.
- Arachidonate <=> Phosphatidylcholine. Phosphatidylcholine + H2O <=> 1-Acyl-sn-glycero-3-phosphocholine + Arachidonate (R01317, EC 3.1.1.4). Catalysed by secretory phospholipase A2: 113633939, proca1, pla2g1b, pla2g12b, 113658438, pla2g10, 125139380, pla2g3, pla2g12a; phospholipase B1, membrane-associated: plb1, si:dkey-177p2.18, 113644521; cytosolic phospholipase A2: 113640498, 113640524, pla2g4aa, pla2g4ab; calcium-independent phospholipase A2: pla2g6; HRAS-like suppressor 3: 113635652, 113635653, 125139262, 125139263.
- Arachidonate <=> 12(S)-HPETE. Arachidonate + Oxygen <=> 12(S)-HPETE (R01596, EC 1.13.11.31). Catalysed by arachidonate 12-lipoxygenase: alox12 (113635137).
- 14,15-EET <=> 14,15-DHET. 14,15-EET + H2O <=> 14,15-DHET (R07108, EC 3.3.2.10). Catalysed by soluble epoxide hydrolase / lipid-phosphate phosphatase: ephx2.
- 11,12-EET <=> 11,12-DHET. 11,12-EET + H2O <=> 11,12-DHET (R07109, EC 3.3.2.10). Catalysed by soluble epoxide hydrolase / lipid-phosphate phosphatase: ephx2.
- 8,9-EET <=> 8,9-DHET. 8,9-EET + H2O <=> 8,9-DHET (R07110, EC 3.3.2.10). Catalysed by soluble epoxide hydrolase / lipid-phosphate phosphatase: ephx2.
- 5,6-EET <=> 5,6-DHET. 5,6-EET + H2O <=> 5,6-DHET (R07111, EC 3.3.2.10). Catalysed by soluble epoxide hydrolase / lipid-phosphate phosphatase: ephx2.
- Prostaglandin H2 <=> Prostaglandin I2 (R02267, EC 5.3.99.4). Catalysed by prostacyclin synthase: ptgis (113642707), 113643075.
- Prostaglandin D2 <=> Prostaglandin H2. Prostaglandin H2 <=> Prostaglandin D2 (R02266, EC 5.3.99.2). Catalysed by prostaglandin-H2 D-isomerase: ptgdsa (113653011).
- Thromboxane A2 <=> Prostaglandin H2. Prostaglandin H2 <=> Thromboxane A2 (R02268, EC 5.3.99.5). Catalysed by thromboxane-A synthase: tbxas1 (113652445).
- Nicotinamide-beta-riboside <=> Nicotinamide. Nicotinamide-beta-riboside + Orthophosphate <=> Nicotinamide + alpha-D-Ribose 1-phosphate (R02294, EC 2.4.2.1). Catalysed by purine-nucleoside phosphorylase: pnp4a, pnp4b, 113645355, pnp6, 113655061, pnp5a.
- Nicotinamide-beta-riboside <=> Nicotinamide D-ribonucleotide. Nicotinamide D-ribonucleotide + H2O <=> Nicotinamide-beta-riboside + Orthophosphate (R02323, EC 3.1.3.5). Catalysed by 5'-nucleotidase: nt5c2a, nt5c1bb, 113650655, nt5c1ab, nt5c2l1, nt5c1aa, nt5c2b; 5'-nucleotidase: nt5e.
- Nicotinamide D-ribonucleotide <=> NAD+. NAD+ + H2O <=> AMP + Nicotinamide D-ribonucleotide (R00103, EC 3.6.1.22, 3.6.1.9). Catalysed by ectonucleotide pyrophosphatase/phosphodiesterase family member 1/3: enpp1, 113658015; NAD+ diphosphatase: nudt12.
- Nicotinamide D-ribonucleotide <=> NAD+. ATP + Nicotinamide D-ribonucleotide <=> Diphosphate + NAD+ (R00137, EC 2.7.7.1, 2.7.7.18). Catalysed by nicotinamide mononucleotide adenylyltransferase: nmnat2, nmnat1.
- Nicotinamide D-ribonucleotide <=> Nicotinamide. Nicotinamide D-ribonucleotide + Diphosphate <=> Nicotinamide + 5-Phospho-alpha-D-ribose 1-diphosphate (R01271, EC 2.4.2.12). Catalysed by nicotinamide phosphoribosyltransferase: nampt1 (113645426), nampt2 (113661848).
- Nicotinamide-beta-riboside <=> Nicotinamide D-ribonucleotide. ATP + Nicotinamide-beta-riboside <=> ADP + Nicotinamide D-ribonucleotide (R02324, EC 2.7.1.22). Catalysed by nicotinamide/nicotinate riboside kinase: mibp2, nmrk2, mibp.
- Bilirubin <=> Bilirubin beta-diglucuronide. 2 UDP-glucuronate + Bilirubin <=> 2 UDP + Bilirubin beta-diglucuronide (R02389, EC 2.4.1.17). Catalysed by glucuronosyltransferase: 113641170, ugt5e1, 113647049, ugt5f1, 113651704, 113651705, 113653159, 113654019, 113654020, 113654065, ugt5g1.
- Bilirubin <=> Biliverdin. Bilirubin + NAD+ <=> Biliverdin + NADH + H+ (R02391, EC 1.3.1.24). Catalysed by biliverdin reductase: blvra (113644061); biliverdin reductase / flavin reductase: blvrb (113638812).
- Bilirubin <=> Biliverdin. Bilirubin + NADP+ <=> Biliverdin + NADPH + H+ (R02393, EC 1.3.1.24). Catalysed by biliverdin reductase: blvra; biliverdin reductase / flavin reductase: blvrb.
- Cysteamine <=> Hypotaurine. Cysteamine + Oxygen <=> Hypotaurine (R02467, EC 1.13.11.19). Catalysed by cysteamine dioxygenase: adoa (113649369), adob (113659785).
- Deoxycytidine <=> Deoxyuridine. Deoxycytidine + H2O <=> Deoxyuridine + Ammonia (R02485, EC 3.5.4.5). Catalysed by cytidine deaminase: zgc:103586, cdaa, cdab.
- Deoxyuridine <=> dUMP. ATP + Deoxyuridine <=> ADP + dUMP (R02099, EC 2.7.1.21). Catalysed by thymidine kinase: tk2, tk1.
- Deoxyuridine <=> dUMP. dUMP + H2O <=> Deoxyuridine + Orthophosphate (R02102, EC 3.1.3.5, 3.1.3.89). Catalysed by 5'-nucleotidase: nt5c2a, nt5c1bb, 113650655, nt5c1ab, nt5c2l1, nt5c1aa, nt5c2b; 5'-deoxynucleotidase: hddc2; 5'-nucleotidase: nt5e.
- Deoxyuridine <=> Uracil. Deoxyuridine + Orthophosphate <=> Uracil + 2-Deoxy-D-ribose 1-phosphate (R02484, EC 2.4.2.3, 2.4.2.4, 2.4.2.1). Catalysed by uridine phosphorylase: upp1, upp2; thymidine phosphorylase: 113645829; purine-nucleoside phosphorylase: pnp4a, pnp4b, 113645355, pnp6, 113655061, pnp5a.
- (R)-Lactaldehyde <=> Methylglyoxal. (R)-Lactaldehyde + NAD+ <=> Methylglyoxal + NADH + H+ (R02527, EC 1.1.1.79). Catalysed by glyoxylate/hydroxypyruvate reductase: grhpra, grhprb.
- (R)-S-Lactoylglutathione <=> Methylglyoxal. (R)-S-Lactoylglutathione <=> Glutathione + Methylglyoxal (R02530, EC 4.4.1.5). Catalysed by lactoylglutathione lyase: glo1 (113655241).
- Prostaglandin F2alpha <=> Prostaglandin E2. Prostaglandin F2alpha + NADP+ <=> Prostaglandin E2 + NADPH + H+ (R02581, EC 1.1.1.184, 1.1.1.189). Catalysed by carbonyl reductase 1: cbr1, cbr1l.
- Prostaglandin E2 <=> Prostaglandin H2. Prostaglandin H2 <=> Prostaglandin E2 (R02265, EC 5.3.99.3). Catalysed by microsomal prostaglandin-E synthase 2: ptgesl (113649402); microsomal prostaglandin-E synthase 1: ptges (113655188); cytosolic prostaglandin-E synthase: ptges3a (113658339).
- N-Trimethyl-2-aminoethylphosphonate <=> CMP-N-trimethyl-2-aminoethylphosphonate. CTP + N-Trimethyl-2-aminoethylphosphonate <=> Diphosphate + CMP-N-trimethyl-2-aminoethylphosphonate (R02590, EC 2.7.7.15). Catalysed by choline-phosphate cytidylyltransferase: pcyt1ab, pcyt1ba, pcyt1bb, pcyt1aa.
- CMP-N-trimethyl-2-aminoethylphosphonate <=> Diacylglyceryl-N-trimethyl-2-aminoethylphosphonate. CMP-N-trimethyl-2-aminoethylphosphonate + 1,2-Diacyl-sn-glycerol <=> CMP + Diacylglyceryl-N-trimethyl-2-aminoethylphosphonate (R04922, EC 2.7.8.2). Catalysed by diacylglycerol cholinephosphotransferase: chpt1; choline/ethanolamine phosphotransferase: cept1a, cept1b.
- beta-D-Fructose 2,6-bisphosphate <=> beta-D-Fructose 6-phosphate. beta-D-Fructose 2,6-bisphosphate + H2O <=> beta-D-Fructose 6-phosphate + Orthophosphate (R02731, EC 3.1.3.46). Catalysed by 6-phosphofructo-2-kinase / fructose-2,6-biphosphatase 3: pfkfb3 (113647262); fructose-2,6-bisphosphatase: tigara (113636163), tigarb (113647377).
- beta-D-Fructose 6-phosphate <=> alpha-D-Glucose 6-phosphate. alpha-D-Glucose 6-phosphate <=> beta-D-Fructose 6-phosphate (R02740, EC 5.3.1.9). Catalysed by glucose-6-phosphate isomerase: gpib, gpia.
- 2-Deoxy-D-ribose 1-phosphate <=> 2-Deoxy-D-ribose 5-phosphate (R02749, EC 5.4.2.7). Catalysed by phosphoglucomutase / phosphopentomutase: pgm2.
- 2-Deoxy-D-ribose 5-phosphate <=> D-Glyceraldehyde 3-phosphate. 2-Deoxy-D-ribose 5-phosphate <=> D-Glyceraldehyde 3-phosphate + Acetaldehyde (R01066, EC 4.1.2.4). Catalysed by deoxyribose-phosphate aldolase: dera (113645852).
- 2-Deoxy-D-ribose 5-phosphate <=> Deoxyribose. 2-Deoxy-D-ribose 5-phosphate + ADP <=> Deoxyribose + ATP (R02750, EC 2.7.1.15). Catalysed by ribokinase: rbks.
- 3-Oxoacyl-[acyl-carrier protein] <=> (3R)-3-Hydroxyacyl-[acyl-carrier protein]. (3R)-3-Hydroxyacyl-[acyl-carrier protein] + NADP+ <=> 3-Oxoacyl-[acyl-carrier protein] + NADPH + H+ (R02767, EC 1.1.1.-). Catalysed by carbonyl reductase 4 / 3-oxoacyl-[acyl-carrier protein] reductase beta subunit: cbr4.
- (3R)-3-Hydroxyacyl-[acyl-carrier protein] <=> trans-2,3-Dehydroacyl-[acyl-carrier protein]. (3R)-3-Hydroxyacyl-[acyl-carrier protein] <=> trans-2,3-Dehydroacyl-[acyl-carrier protein] + H2O (R10208, EC 4.2.1.-). Catalysed by 3-hydroxyacyl-thioester dehydratase, animal type: 113639071.
- P1,P4-Bis(5'-xanthosyl) tetraphosphate <=> XTP. P1,P4-Bis(5'-xanthosyl) tetraphosphate + H2O <=> XTP + Xanthosine 5'-phosphate (R02805, EC 3.6.1.17). Catalysed by bis(5'-nucleosidyl)-tetraphosphatase: nudt2.
- XTP <=> Xanthosine 5'-phosphate. XTP + H2O <=> Xanthosine 5'-phosphate + Diphosphate (R02720, EC 3.6.1.66). Catalysed by XTP/dITP diphosphohydrolase: itpa.
- 21-Deoxycortisol <=> Cortisol. 21-Deoxycortisol + [Reduced NADPH---hemoprotein reductase] + Oxygen <=> Cortisol + [Oxidized NADPH---hemoprotein reductase] + H2O (R02838, EC 1.14.14.16). Catalysed by steroid 21-monooxygenase: cyp21a2.
- 5-Hydroxyindoleacetaldehyde <=> Serotonin. Serotonin + H2O + Oxygen <=> 5-Hydroxyindoleacetaldehyde + Ammonia + Hydrogen peroxide (R02908, EC 1.4.3.4). Catalysed by monoamine oxidase: si:ch211-127i16.2, maoa.
- Pantetheine <=> Pantetheine 4'-phosphate. ATP + Pantetheine <=> ADP + Pantetheine 4'-phosphate (R02971, EC 2.7.1.33). Catalysed by type II pantothenate kinase: pank2, pank1a, pank1b.
- Leukotriene B4 <=> Leukotriene A4. Leukotriene A4 + H2O <=> Leukotriene B4 (R03057, EC 3.3.2.6). Catalysed by leukotriene-A4 hydrolase: lta4h (113645836).
- Leukotriene A4 <=> 5(S)-HPETE. 5(S)-HPETE <=> Leukotriene A4 + H2O (R03058, EC 1.13.11.34). Catalysed by arachidonate 5-lipoxygenase: alox5a (113639934).
